Lipid Metabolism in an organism or community that the file does not name
Subsystem of SRR9220351.asm1 (Gibbons-Lab/2021_microbiome_course_data), a genome-scale metabolic model of an organism or community that the file does not name. It holds 12 reactions and 7 genes.
The model file names no subsystems; reactions are grouped by the subsystem or pathway that their identifiers have in BiGG, VMH, KEGG or MetaCyc, so a group may be only a fragment of its pathway.

1. 3-Methyl-2-oxopentanoate:lipoamide oxidoreductase(decarboxylating and acceptor-2-methylpropanoylating), EC 1.2.4.4
   (S)-3-Methyl-2-oxopentanoate + H+ + Lipoamide => S-(2-Methylbutanoyl)-dihydrolipoamide + CO2  (cytosol)
   Genes: k141_200_55 and k141_200_56

2. S-2-methylbutanoyl-CoA enzyme N6-dihydrolipoyllysine
   S-(2-Methylbutanoyl)-dihydrolipoamide + Coenzyme A <=> 2-Methylbutanoyl-CoA + Dihydrolipoamide  (cytosol)

3. 2-methylpropanoyl-CoA enzyme N6-dihydrolipoyllysine
   Dihydrolipoamide + Isobutyryl-CoA <=> S-(2-Methylpropanoyl)-dihydrolipoamide + Coenzyme A + H+  (cytosol)

4. BKDA2
   3-Methyl-2-oxobutanoate + Lipoamide => S-(2-Methylpropanoyl)-dihydrolipoamide + CO2  (cytosol)
   Genes: k141_200_55 and k141_200_56

5. Transport by Glut-5 Transporter into Extracellular Space
   D-Glucarate [extracellular space] <=> D-Glucarate [cytosol]

6. Glycerate kinase
   ATP + (R)-Glycerate => 3-Phospho-D-glycerate + ADP + H+  (cytosol)
   Genes: k141_29_50

7. Glycerophosphodiester phosphodiesterase (Glycerophosphocholine)
   Sn-Glycero-3-phosphocholine + H2O => Choline + Glycerol 3-phosphate + H+  (extracellular space)
   Genes: k141_197_4 or k141_208_14

8. Glycerophosphodiester phosphodiesterase (Glycerophosphoethanolamine)
   Glycerophosphoglycerol + H2O => Glycerol 3-phosphate + Glycerol + H+  (extracellular space)
   Genes: k141_197_4 or k141_208_14

9. Glycerophosphodiester phosphodiesterase (Glycerophosphoserine)
   Glycerophosphoserine + H2O => Glycerol 3-phosphate + H+ + L-Serine  (extracellular space)
   Genes: k141_197_4 or k141_208_14

10. Glycerophosphodiester phosphodiesterase (Glycerophosphoglycerol)
   Glycerophosphoglycerol [extracellular space] + H2O [cytosol] => Glycerol 3-phosphate [cytosol] + Glycerol [cytosol] + H+ [cytosol]
   Genes: k141_197_4 or k141_208_14

11. Glycerol kinase (reversible)
   ATP + Glycerol => ADP + Glycerol 3-phosphate + H+  (cytosol)
   Genes: k141_75_6

12. NAD diphosphatase, peroxisomal
   H2O + Nicotinamide adenine dinucleotide <=> AMP + NMN + 2 H+  (cytosol)
   Genes: k141_155_20

Genes: k141_200_55, k141_200_56, k141_29_50, k141_75_6, k141_197_4, k141_208_14, k141_155_20